# Cardiolipin Biosynthesis CL(i-12:0/i-12:0/14:0/a-15:0) (SMP0553772)

Organism: Bos taurus
Category: Metabolite Pathway / Metabolic
Propagated by homology from SMP0375848

## Reactions among these elements
1. Dihydroxyacetone phosphate + NADH => Glycerol 3-phosphate + NAD; catalyst: Glycerol-3-phosphate dehydrogenase [NAD(+)], cytoplasmic (GPD1)
2. Isododecanoyl-CoA + Glycerol 3-phosphate => Coenzyme A + LysoPA(i-12:0/0:0); catalyst: Glycerol-3-phosphate acyltransferase
3. LysoPA(i-12:0/0:0) + Isododecanoyl-CoA => PA(i-12:0/i-12:0) + Coenzyme A; catalyst: 1-Acyl-sn-glycerol-3-phosphate acyltransferase epsilon
4. Cytidine triphosphate + PA(i-12:0/i-12:0) => Pyrophosphate + CDP-DG(i-12:0/i-12:0); catalyst: Phosphatidate cytidylyltransferase 2
5. CDP-DG(i-12:0/i-12:0) + Glycerol 3-phosphate => PGP(i-12:0/i-12:0) + Cytidine monophosphate; catalyst: CDP-diacylglycerol--glycerol-3-phosphate 3-phosphatidyltransferase, mitochondrial

## Proteins
Glycerol-3-phosphate dehydrogenase [NAD(+)], cytoplasmic (GPD1, Q5EA88); Glycerol-3-phosphate dehydrogenase [NAD(+)], cytoplasmic (GPD1, Q2HJE6); Phosphatidate cytidylyltransferase 2 (CDS2, A0JNC1); CDP-diacylglycerol--glycerol-3-phosphate 3-phosphatidyltransferase, mitochondrial (PGS1, Q2KJ28); Glycerol-3-phosphate acyltransferase; 1-Acyl-sn-glycerol-3-phosphate acyltransferase epsilon; Phosphatidylglycerophosphatase and protein-tyrosine phosphatase 1; Cardiolipin synthase

## Genes in the diagram
GPAM, AGPAT4, PTPMT1, CRLS1

## Metabolites
CDP-DG(i-12:0/i-12:0); Coenzyme A; Cytidine monophosphate; Cytidine triphosphate; Dihydroxyacetone phosphate; Glycerol 3-phosphate; Hydrogen Ion; Isododecanoyl-CoA; LysoPA(i-12:0/0:0); NAD; NADH; PA(i-12:0/i-12:0); PG(16:0/16:0); PGP(i-12:0/i-12:0); Phosphate; Pyrophosphate; Water

## Description
Cardiolipin (CL) is an important component of the inner mitochondrial membrane where it constitutes about 20% of the total lipid composition. It is essential for the optimal function of numerous enzymes that are involved in mitochondrial energy metabolism (Wikipedia). Cardiolipin biosynthesis occurs mainly in the mitochondria, but there also exists an alternative synthesis route for CDP-diacylglycerol that takes place in the endoplasmic reticulum. This second route may supplement this pathway. All membrane-localized enzymes are coloured dark green in the image. First, dihydroxyacetone phosphate (or glycerone phosphate) from glycolysis is used by the cytosolic enzyme glycerol-3-phosphate dehydrogenase [NAD(+)] to synthesize sn-glycerol 3-phosphate. Second, the mitochondrial outer membrane enzyme glycerol-3-phosphate acyltransferase esterifies an acyl-group to the sn-1 position of sn-glycerol 3-phosphate to form 1-acyl-sn-glycerol 3-phosphate (lysophosphatidic acid or LPA). Third, the enzyme 1-acyl-sn-glycerol-3-phosphate acyltransferase converts LPA into phosphatidic acid (PA or 1,2-diacyl-sn-glycerol 3-phosphate) by esterifying an acyl-group to the sn-2 position of the glycerol backbone. PA is then transferred to the inner mitochondrial membrane to continue cardiolipin synthesis. Fourth, magnesium-dependent phosphatidate cytidylyltransferase catalyzes the conversion of PA into CDP-diacylglycerol. Fifth, CDP-diacylglycerol--glycerol-3-phosphate 3-phosphatidyltransferase synthesizes phosphatidylglycerophosphate (PGP). Sixth, phosphatidylglycerophosphatase and protein-tyrosine phosphatase dephosphorylates PGP to form phosphatidylglycerol (PG). Last, cardiolipin synthase catalyzes the synthesis of cardiolipin by transferring a phosphatidyl group from a second CDP-diacylglycerol to PG. It requires a divalent metal cation cofactor.

## References
PMID 16305752, PMID 16276094, PMID 19393038